Metabolic pathways - Staphylococcus auricularis (part 3 of 5)
KEGG pathway saul01100
Organism: Staphylococcus auricularis (Prokaryotes > Bacteria > Bacilli > Staphylococcus)
Genes are placed on KEGG's reference pathway by orthology. The organism may not use every step.

Reductive pentose phosphate cycle (Calvin cycle) (module M00165, partly present)
Step 13: From the product of step 11: D-Xylulose 5-phosphate <=> D-Ribulose 5-phosphate. Reaction R01529 (I6G39_07315), as in step 4 of module M00004.
Step 14: D-Ribulose 5-phosphate <=> D-Ribulose 1,5-bisphosphate. Reaction R01523. No gene is listed for this step.

Glycolysis (Embden-Meyerhof pathway), glucose => pyruvate (module M00001, partly present)
Step 1: alpha-D-Glucose <=> alpha-D-Glucose 6-phosphate. Reaction R01786 (I6G39_05820), as in step 1 of module M00549.
Step 2: alpha-D-Glucose 6-phosphate <=> D-Fructose 6-phosphate. Reaction R13199 (I6G39_08425), as in step 9 of module M00004.
Step 3: D-Fructose 6-phosphate <=> D-Fructose 1,6-bisphosphate. Reaction R00756 (pfkA), as in step 3 of module M00345.
Step 4: D-Fructose 1,6-bisphosphate <=> Glycerone phosphate + D-Glyceraldehyde 3-phosphate. Reaction R01068 (I6G39_10200, I6G39_03375), as in step 4 of module M00345.
Step 5: Glycerone phosphate <=> D-Glyceraldehyde 3-phosphate. Reaction R01015. No gene is listed for this step.
Step 6: D-Glyceraldehyde 3-phosphate <=> 3-Phospho-D-glyceroyl phosphate. Reaction R01061 (gap, I6G39_05200), as in step 3 of module M00165. Alternatively: Reaction R01063 (I6G39_05200), as in step 3 of module M00165.
Step 7: 3-Phospho-D-glyceroyl phosphate <=> 3-Phospho-D-glycerate. Reaction R01512. No gene is listed for this step.
Step 8: 3-Phospho-D-glycerate <=> 2-Phospho-D-glycerate. 2-Phospho-D-glycerate <=> 3-Phospho-D-glycerate (R01518, EC 5.4.2.11, 5.4.2.12). Catalysed by 2,3-bisphosphoglycerate-dependent phosphoglycerate mutase: I6G39_02275; 2,3-bisphosphoglycerate-independent phosphoglycerate mutase: I6G39_08900.
Step 9: 2-Phospho-D-glycerate <=> Phosphoenolpyruvate. 2-Phospho-D-glycerate <=> Phosphoenolpyruvate + H2O (R00658, EC 4.2.1.11). Catalysed by enolase 1/2/3: eno (I6G39_08895).
Step 10: Phosphoenolpyruvate <=> Pyruvate. ATP + Pyruvate <=> ADP + Phosphoenolpyruvate (R00200, EC 2.7.1.40). Catalysed by pyruvate kinase: pyk (I6G39_05155).

Heme biosynthesis, plants and bacteria, glutamate => heme (module M00121, partly present)
Step 1: L-Glutamate <=> L-Glutamyl-tRNA(Glu). tRNA(Glu) + L-Glutamate + ATP <=> L-Glutamyl-tRNA(Glu) + Diphosphate + AMP (R05578, EC 6.1.1.24). Catalysed by nondiscriminating glutamyl-tRNA synthetase: I6G39_01695.
Step 2: L-Glutamyl-tRNA(Glu) <=> (S)-4-Amino-5-oxopentanoate. Reaction R04109 (I6G39_05270), as in step 1 of module M00926.
Step 3: (S)-4-Amino-5-oxopentanoate <=> 5-Aminolevulinate. Reaction R02272 (I6G39_04200, hemL), as in step 2 of module M00926.
Step 4: 5-Aminolevulinate <=> Porphobilinogen. Reaction R00036 (hemB), as in step 3 of module M00926.
Step 5: Porphobilinogen <=> Hydroxymethylbilane. Reaction R00084 (hemC), as in step 4 of module M00926.
Step 6: Hydroxymethylbilane <=> Uroporphyrinogen III. Reaction R03165 (I6G39_05285), as in step 5 of module M00926.
Step 7: Uroporphyrinogen III <=> Coproporphyrinogen III. Reaction R03197 (hemE), as in step 6 of module M00926.
Step 8: Coproporphyrinogen III <=> Protoporphyrinogen IX. Reaction R03220 or R06895. No gene is listed for this step.
Step 9: Protoporphyrinogen IX <=> Protoporphyrin. Protoporphyrinogen IX + 3 Oxygen <=> Protoporphyrin + 3 Hydrogen peroxide (R03222, EC 1.3.3.4). Catalysed by protoporphyrinogen/coproporphyrinogen III oxidase: I6G39_04635.
Step 10: Protoporphyrin <=> Heme. Protoporphyrin + Fe2+ <=> Heme + 2 H+ (R00310, EC 4.98.1.1). Catalysed by protoporphyrin/coproporphyrin ferrochelatase: hemH.

Lysine biosynthesis, acetyl-DAP pathway, aspartate => lysine (module M00525, partly present)
Step 1: L-Aspartate <=> 4-Phospho-L-aspartate. Reaction R00480 (I6G39_06830), as in step 1 of module M00017.
Step 2: 4-Phospho-L-aspartate <=> L-Aspartate 4-semialdehyde. Reaction R02291 (I6G39_06550), as in step 2 of module M00017.
Step 3: L-Aspartate 4-semialdehyde <=> (2S,4S)-4-Hydroxy-2,3,4,5-tetrahydrodipicolinate. L-Aspartate 4-semialdehyde + Pyruvate <=> (2S,4S)-4-Hydroxy-2,3,4,5-tetrahydrodipicolinate + H2O (R10147, EC 4.3.3.7). Catalysed by 4-hydroxy-tetrahydrodipicolinate synthase: I6G39_06545.
Step 4: (2S,4S)-4-Hydroxy-2,3,4,5-tetrahydrodipicolinate <=> 2,3,4,5-Tetrahydrodipicolinate. 2,3,4,5-Tetrahydrodipicolinate + NAD+ + H2O <=> (2S,4S)-4-Hydroxy-2,3,4,5-tetrahydrodipicolinate + NADH + H+ (R04198, EC 1.17.1.8). Catalysed by 4-hydroxy-tetrahydrodipicolinate reductase: I6G39_06540. Alternatively: 2,3,4,5-Tetrahydrodipicolinate + NADP+ + H2O <=> (2S,4S)-4-Hydroxy-2,3,4,5-tetrahydrodipicolinate + NADPH + H+ (R04199, EC 1.17.1.8). Catalysed by 4-hydroxy-tetrahydrodipicolinate reductase: I6G39_06540.
Step 5: 2,3,4,5-Tetrahydrodipicolinate <=> N-Acetyl-L-2-amino-6-oxopimelate. 2,3,4,5-Tetrahydrodipicolinate + Acetyl-CoA + H2O <=> N-Acetyl-L-2-amino-6-oxopimelate + CoA (R04364, EC 2.3.1.89). Catalysed by tetrahydrodipicolinate N-acetyltransferase: dapD (I6G39_06535).
Step 6: N-Acetyl-L-2-amino-6-oxopimelate <=> N6-Acetyl-LL-2,6-diaminoheptanedioate. N6-Acetyl-LL-2,6-diaminoheptanedioate + 2-Oxoglutarate <=> N-Acetyl-L-2-amino-6-oxopimelate + L-Glutamate (R04467, EC 2.6.1.-). Catalysed by aminotransferase: I6G39_08065.
Step 7: N6-Acetyl-LL-2,6-diaminoheptanedioate <=> LL-2,6-Diaminoheptanedioate. Reaction R02733. No gene is listed for this step.
Step 8: LL-2,6-Diaminoheptanedioate <=> meso-2,6-Diaminoheptanedioate. Reaction R02735. No gene is listed for this step.
Step 9: meso-2,6-Diaminoheptanedioate <=> L-Lysine. meso-2,6-Diaminoheptanedioate <=> L-Lysine + CO2 (R00451, EC 4.1.1.20). Catalysed by diaminopimelate decarboxylase: lysA (I6G39_06520).

Pimeloyl-ACP biosynthesis, BioC-BioH pathway, malonyl-ACP => pimeloyl-ACP (module M00572, partly present)
Step 1: Malonyl-[acyl-carrier protein] <=> Malonyl-[acp] methyl ester. Reaction R09543. No gene is listed for this step.
Step 2: Malonyl-[acp] methyl ester <=> 3-Ketoglutaryl-[acp] methyl ester. Malonyl-[acp] methyl ester + Malonyl-[acyl-carrier protein] <=> 3-Ketoglutaryl-[acp] methyl ester + CO2 + Acyl-carrier protein (R10115, EC 2.3.1.179). Catalysed by 3-oxoacyl-[acyl-carrier-protein] synthase II: fabF.
Step 3: 3-Ketoglutaryl-[acp] methyl ester <=> 3-Hydroxyglutaryl-[acp] methyl ester. 3-Ketoglutaryl-[acp] methyl ester + NADPH + H+ <=> 3-Hydroxyglutaryl-[acp] methyl ester + NADP+ (R10116, EC 1.1.1.100). Catalysed by 3-oxoacyl-[acyl-carrier protein] reductase: I6G39_01075, I6G39_07005, fabG.
Step 4: 3-Hydroxyglutaryl-[acp] methyl ester <=> Enoylglutaryl-[acp] methyl ester. 3-Hydroxyglutaryl-[acp] methyl ester <=> Enoylglutaryl-[acp] methyl ester + H2O (R10117, EC 4.2.1.59). Catalysed by 3-hydroxyacyl-[acyl-carrier-protein] dehydratase: fabZ.
Step 5: Enoylglutaryl-[acp] methyl ester <=> Glutaryl-[acp] methyl ester. Enoylglutaryl-[acp] methyl ester + NADPH + H+ <=> Glutaryl-[acp] methyl ester + NADP+ (R10118, EC 1.3.1.10). Catalysed by enoyl-[acyl-carrier protein] reductase I: fabI.
Step 6: Glutaryl-[acp] methyl ester <=> 3-Ketopimeloyl-[acp] methyl ester. Glutaryl-[acp] methyl ester + Malonyl-[acyl-carrier protein] <=> 3-Ketopimeloyl-[acp] methyl ester + CO2 + Acyl-carrier protein (R10119, EC 2.3.1.179). Catalysed by 3-oxoacyl-[acyl-carrier-protein] synthase II: fabF.
Step 7: 3-Ketopimeloyl-[acp] methyl ester <=> 3-Hydroxypimeloyl-[acp] methyl ester. 3-Ketopimeloyl-[acp] methyl ester + NADPH + H+ <=> 3-Hydroxypimeloyl-[acp] methyl ester + NADP+ (R10120, EC 1.1.1.100). Catalysed by 3-oxoacyl-[acyl-carrier protein] reductase: I6G39_01075, I6G39_07005, fabG.
Step 8: 3-Hydroxypimeloyl-[acp] methyl ester <=> Enoylpimeloyl-[acp] methyl ester. 3-Hydroxypimeloyl-[acp] methyl ester <=> Enoylpimeloyl-[acp] methyl ester + H2O (R10121, EC 4.2.1.59). Catalysed by 3-hydroxyacyl-[acyl-carrier-protein] dehydratase: fabZ.
Step 9: Enoylpimeloyl-[acp] methyl ester <=> Pimeloyl-[acyl-carrier protein] methyl ester. Enoylpimeloyl-[acp] methyl ester + NADPH + H+ <=> Pimeloyl-[acyl-carrier protein] methyl ester + NADP+ (R10122, EC 1.3.1.10). Catalysed by enoyl-[acyl-carrier protein] reductase I: fabI.
Step 10: Pimeloyl-[acyl-carrier protein] methyl ester <=> Pimeloyl-[acyl-carrier protein]. Reaction R09725. No gene is listed for this step.

Thiamine biosynthesis, prokaryotes, AIR (+ DXP/glycine) => TMP/TPP (module M00895, partly present)
Step 1: Sulfur-carrier protein <=> Adenylyl-[sulfur-carrier protein]. Sulfur-carrier protein + ATP <=> Adenylyl-[sulfur-carrier protein] + Diphosphate (R07459, EC 2.7.7.73). Catalysed by sulfur carrier protein ThiS adenylyltransferase: I6G39_00680.
Step 2: Adenylyl-[sulfur-carrier protein] <=> Thiocarboxy-[sulfur-carrier protein]. [Enzyme]-S-sulfanylcysteine + Adenylyl-[sulfur-carrier protein] + Reduced acceptor <=> AMP + Thiocarboxy-[sulfur-carrier protein] + [Enzyme]-cysteine + Acceptor (R07461, EC 2.8.1.4). Catalysed by tRNA uracil 4-sulfurtransferase: thiI (I6G39_05065).
Step 3: New starting compound: Glycine <=> Iminoglycine. Glycine + Oxygen <=> Iminoglycine + Hydrogen peroxide (R07463, EC 1.4.3.19). Catalysed by glycine oxidase: thiO (I6G39_00695).
Step 4: 1-Deoxy-D-xylulose 5-phosphate + Iminoglycine + Thiocarboxy-[sulfur-carrier protein] <=> 2-[(2R,5Z)-2-Carboxy-4-methylthiazol-5(2H)-ylidene]ethyl phosphate. 1-Deoxy-D-xylulose 5-phosphate + Iminoglycine + Thiocarboxy-[sulfur-carrier protein] <=> 2-[(2R,5Z)-2-Carboxy-4-methylthiazol-5(2H)-ylidene]ethyl phosphate + Sulfur-carrier protein + 2 H2O (R10247, EC 2.8.1.10). Catalysed by thiazole synthase: I6G39_00685.
Step 5: 2-[(2R,5Z)-2-Carboxy-4-methylthiazol-5(2H)-ylidene]ethyl phosphate <=> 2-(2-Carboxy-4-methylthiazol-5-yl)ethyl phosphate (R09977, EC 5.3.99.10). Catalysed by thiazole tautomerase (transcriptional regulator TenI): I6G39_00700.
Step 6: New starting compound: Aminoimidazole ribotide <=> 4-Amino-2-methyl-5-(phosphooxymethyl)pyrimidine. Reaction R03472. No gene is listed for this step.
Step 7: 4-Amino-2-methyl-5-(phosphooxymethyl)pyrimidine <=> 4-Amino-5-hydroxymethyl-2-methylpyrimidine diphosphate. Reaction R04509 (thiD), as in step 3 of module M00899.
Step 8: 4-Amino-5-hydroxymethyl-2-methylpyrimidine diphosphate + 2-(2-Carboxy-4-methylthiazol-5-yl)ethyl phosphate <=> Thiamin monophosphate. 4-Amino-5-hydroxymethyl-2-methylpyrimidine diphosphate + 2-(2-Carboxy-4-methylthiazol-5-yl)ethyl phosphate <=> Thiamin monophosphate + Diphosphate + CO2 (R10712, EC 2.5.1.3). Catalysed by thiamine-phosphate pyrophosphorylase: I6G39_03540.
Step 9: Thiamin monophosphate <=> Thiamin diphosphate. Reaction R00617. No gene is listed for this step.

De novo pyrimidine biosynthesis, glutamine (+ PRPP) => UMP (module M00051, partly present)
Step 1: L-Glutamine <=> Carbamoyl phosphate. 2 ATP + L-Glutamine + HCO3- + H2O <=> 2 ADP + Orthophosphate + L-Glutamate + Carbamoyl phosphate (R00575, EC 6.3.5.5). Catalysed by carbamoyl-phosphate synthase large subunit: carB (I6G39_07400); carbamoyl-phosphate synthase small subunit: carA (I6G39_07405).
Step 2: Carbamoyl phosphate <=> N-Carbamoyl-L-aspartate. Carbamoyl phosphate + L-Aspartate <=> Orthophosphate + N-Carbamoyl-L-aspartate (R01397, EC 2.1.3.2). Catalysed by aspartate carbamoyltransferase catalytic subunit: I6G39_07415.
Step 3: N-Carbamoyl-L-aspartate <=> (S)-Dihydroorotate. (S)-Dihydroorotate + H2O <=> N-Carbamoyl-L-aspartate (R01993, EC 3.5.2.3). Catalysed by dihydroorotase: I6G39_07410.
Step 4: (S)-Dihydroorotate <=> Orotate. (S)-Dihydroorotate + Fumarate <=> Orotate + Succinate (R01867, EC 1.3.98.1). Catalysed by dihydroorotate dehydrogenase (fumarate): I6G39_10075.
Step 5: Orotate + 5-Phospho-alpha-D-ribose 1-diphosphate <=> Orotidine 5'-phosphate. Orotidine 5'-phosphate + Diphosphate <=> Orotate + 5-Phospho-alpha-D-ribose 1-diphosphate (R01870, EC 2.4.2.10). Catalysed by orotate phosphoribosyltransferase: I6G39_07390.
Step 6: Orotidine 5'-phosphate <=> UMP. Orotidine 5'-phosphate <=> UMP + CO2 (R00965, EC 4.1.1.23). Catalysed by orotidine-5'-phosphate decarboxylase: pyrF (I6G39_07395).

C5 isoprenoid biosynthesis, mevalonate pathway (module M00095, partly present)
Step 1: Acetyl-CoA <=> Acetoacetyl-CoA. 2 Acetyl-CoA <=> CoA + Acetoacetyl-CoA (R00238, EC 2.3.1.9). Catalysed by acetyl-CoA C-acetyltransferase: I6G39_01940, I6G39_09940.
Step 2: Acetoacetyl-CoA + Acetyl-CoA <=> (S)-3-Hydroxy-3-methylglutaryl-CoA. (S)-3-Hydroxy-3-methylglutaryl-CoA + CoA <=> Acetyl-CoA + H2O + Acetoacetyl-CoA (R01978, EC 2.3.3.10). Catalysed by hydroxymethylglutaryl-CoA synthase: I6G39_09945.
Step 3: (S)-3-Hydroxy-3-methylglutaryl-CoA <=> (R)-Mevalonate. Reaction R02082. No gene is listed for this step.
Step 4: (R)-Mevalonate <=> (R)-5-Phosphomevalonate. ATP + (R)-Mevalonate <=> ADP + (R)-5-Phosphomevalonate (R02245, EC 2.7.1.36). Catalysed by mevalonate kinase: mvk (I6G39_02005).
Step 5: (R)-5-Phosphomevalonate <=> (R)-5-Diphosphomevalonate. ATP + (R)-5-Phosphomevalonate <=> ADP + (R)-5-Diphosphomevalonate (R03245, EC 2.7.4.2). Catalysed by phosphomevalonate kinase: I6G39_02015.
Step 6: (R)-5-Diphosphomevalonate <=> Isopentenyl diphosphate. ATP + (R)-5-Diphosphomevalonate <=> ADP + Orthophosphate + Isopentenyl diphosphate + CO2 (R01121, EC 4.1.1.33). Catalysed by diphosphomevalonate decarboxylase: mvaD (I6G39_02010).
Step 7: Isopentenyl diphosphate <=> Dimethylallyl diphosphate (R01123, EC 5.3.3.2). Catalysed by isopentenyl-diphosphate Delta-isomerase: I6G39_02465.

Cysteine biosynthesis, methionine => cysteine (module M00609, partly present)
Step 1: L-Methionine <=> S-Adenosyl-L-methionine. Orthophosphate + Diphosphate + S-Adenosyl-L-methionine <=> ATP + L-Methionine + H2O (R00177, EC 2.5.1.6). Catalysed by S-adenosylmethionine synthetase: I6G39_04740.
Step 2: S-Adenosyl-L-methionine <=> S-Adenosyl-L-homocysteine. Reaction R10404. No gene is listed for this step.
Step 3: S-Adenosyl-L-homocysteine <=> S-Ribosyl-L-homocysteine. S-Adenosyl-L-homocysteine + H2O <=> S-Ribosyl-L-homocysteine + Adenine (R00194, EC 3.2.2.9). Catalysed by adenosylhomocysteine nucleosidase: I6G39_05570.
Step 4: S-Ribosyl-L-homocysteine <=> L-Homocysteine. S-Ribosyl-L-homocysteine <=> (S)-4,5-Dihydroxypentane-2,3-dione + L-Homocysteine (R01291, EC 4.4.1.21). Catalysed by S-ribosylhomocysteine lyase: I6G39_03335.
Step 5: L-Homocysteine <=> L-Cystathionine. O-Acetyl-L-serine + L-Homocysteine <=> L-Cystathionine + Acetate (R10305, EC 2.5.1.134). Catalysed by cystathionine beta-synthase (O-acetyl-L-serine): I6G39_10120.
Step 6: L-Cystathionine <=> L-Cysteine. L-Cystathionine + H2O <=> L-Cysteine + Ammonia + 2-Oxobutanoate (R01001, EC 4.4.1.1). Catalysed by cystathionine gamma-lyase / homocysteine desulfhydrase: I6G39_10115.

Pyrimidine deoxyribonucleotide biosynthesis, UDP => dTTP (module M00938, partly present)
Step 1: UDP <=> dUDP. Reaction R02018 (nrdE, nrdF), as in step 7 of module M00053.
Step 2: dUDP <=> dUTP. Reaction R02331 (ndk), as in step 8 of module M00053.
Step 3: dUTP <=> dUMP. Reaction R02100. No gene is listed for this step.
Step 4: dUMP <=> dTMP. dUMP + 5,10-Methylenetetrahydrofolate <=> Dihydrofolate + dTMP (R02101, EC 2.1.1.45). Catalysed by thymidylate synthase: I6G39_06370.
Step 5: dTMP <=> dTDP. ATP + dTMP <=> ADP + dTDP (R02094, EC 2.7.4.9). Catalysed by dTMP kinase: I6G39_01390.
Step 6: dTDP <=> dTTP. ATP + dTDP <=> ADP + dTTP (R02093, EC 2.7.4.6). Catalysed by nucleoside-diphosphate kinase: ndk.

Methylcitrate cycle (module M00982, partly present)
Step 1: Oxaloacetate + Propanoyl-CoA <=> 2-Methylcitrate. 2-Methylcitrate + CoA <=> Propanoyl-CoA + Oxaloacetate + H2O (R00931, EC 2.3.3.5). Catalysed by 2-methylcitrate synthase: I6G39_05165.
Step 2: 2-Methylcitrate <=> 2-Methyl-trans-aconitate. Reaction R11263. No gene is listed for this step.
Step 3: 2-Methyl-trans-aconitate <=> (Z)-But-2-ene-1,2,3-tricarboxylate. Reaction R11264. No gene is listed for this step.
Step 4: (Z)-But-2-ene-1,2,3-tricarboxylate <=> (2S,3R)-3-Hydroxybutane-1,2,3-tricarboxylate. (2S,3R)-3-Hydroxybutane-1,2,3-tricarboxylate <=> (Z)-But-2-ene-1,2,3-tricarboxylate + H2O (R04425, EC 4.2.1.99). Catalysed by aconitate hydratase A / 2-methylisocitrate dehydratase: acnA.
Step 5: (2S,3R)-3-Hydroxybutane-1,2,3-tricarboxylate <=> Succinate. Reaction R00409. No gene is listed for this step.
Step 6: Succinate <=> Fumarate. Reaction R02164 (sdhA, sdhB, I6G39_07575), as in step 8 of module M00009.
Step 7: Fumarate <=> (S)-Malate. Reaction R01082 (fumC), as in step 9 of module M00009.
Step 8: (S)-Malate <=> Oxaloacetate. Reaction R00361 (mqo), as in step 10 of module M00009.

Phenylalanine biosynthesis, chorismate => phenylpyruvate => phenylalanine (module M00024, partly present)
Step 1: Chorismate <=> Prephenate (R01715, EC 5.4.99.5). Catalysed by chorismate mutase: I6G39_05380; 3-deoxy-7-phosphoheptulonate synthase / chorismate mutase: I6G39_04965.
Step 2: Prephenate <=> Phenylpyruvate. Prephenate <=> Phenylpyruvate + H2O + CO2 (R01373, EC 4.2.1.51). Catalysed by prephenate dehydratase: I6G39_03950.
Step 3: Phenylpyruvate <=> L-Phenylalanine. L-Phenylalanine + 2-Oxoglutarate <=> Phenylpyruvate + L-Glutamate (R00694, EC 2.6.1.9). Catalysed by histidinol-phosphate aminotransferase: hisC (I6G39_09155).

Isoleucine biosynthesis, pyruvate => 2-oxobutanoate (module M00535, partly present)
Step 1: Pyruvate <=> (R)-2-Methylmalate. Reaction R07399. No gene is listed for this step.
Step 2: (R)-2-Methylmalate <=> 2-Methylmaleate. (R)-2-Methylmalate <=> 2-Methylmaleate + H2O (R03896, EC 4.2.1.35). Catalysed by 3-isopropylmalate/(R)-2-methylmalate dehydratase large subunit: leuC; 3-isopropylmalate/(R)-2-methylmalate dehydratase small subunit: leuD.
Step 3: 2-Methylmaleate <=> D-erythro-3-Methylmalate. 2-Methylmaleate + H2O <=> D-erythro-3-Methylmalate (R03898, EC 4.2.1.35). Catalysed by 3-isopropylmalate/(R)-2-methylmalate dehydratase large subunit: leuC; 3-isopropylmalate/(R)-2-methylmalate dehydratase small subunit: leuD.
Step 4: D-erythro-3-Methylmalate <=> 2-Oxobutanoate. 2-Oxobutanoate + CO2 + NADH + H+ <=> D-erythro-3-Methylmalate + NAD+ (R00994, EC 1.1.1.85). Catalysed by 3-isopropylmalate dehydrogenase: leuB.

Ornithine-ammonia cycle (module M00978, partly present)
Step 1: Ammonia <=> L-Glutamine. ATP + L-Glutamate + Ammonia <=> ADP + Orthophosphate + L-Glutamine (R00253, EC 6.3.1.2). Catalysed by glutamine synthetase: glnA (I6G39_06860).
Step 2: L-Glutamine <=> Carbamoyl phosphate. Reaction R00575 (carB, carA), as in step 1 of module M00051.
Step 3: Carbamoyl phosphate <=> L-Citrulline. Carbamoyl phosphate + L-Ornithine <=> Orthophosphate + L-Citrulline (R01398, EC 2.1.3.3). Catalysed by ornithine carbamoyltransferase: argF (I6G39_06730).
Step 4: L-Citrulline <=> N-(L-Arginino)succinate. Reaction R01954. No gene is listed for this step.
Step 5: N-(L-Arginino)succinate <=> L-Arginine. Reaction R01086. No gene is listed for this step.
Step 6: L-Arginine <=> CO2 + Ammonia. Reaction R13308. No gene is listed for this step.

Dissimilatory nitrate reduction, nitrate => ammonia (module M00530, partly present)
Step 1: Nitrate <=> Nitrite. Nitrite + Acceptor + H2O <=> Nitrate + Reduced acceptor (R00798, EC 1.7.99.-). Catalysed by nitrate reductase / nitrite oxidoreductase, alpha subunit: I6G39_00135; nitrate reductase / nitrite oxidoreductase, beta subunit: narH (I6G39_00130); nitrate reductase gamma subunit: narI (I6G39_00120). Alternatively: Nitrate + Hydroquinone <=> Nitrite + Quinone + H2O (R09497, EC 1.7.5.1). Catalysed by nitrate reductase / nitrite oxidoreductase, alpha subunit: I6G39_00135; nitrate reductase / nitrite oxidoreductase, beta subunit: narH; nitrate reductase gamma subunit: narI.
Step 2: Nitrite <=> Ammonia. Reaction R00787 or R05712. No gene is listed for this step.

Further reactions
3-Oxohexanoyl-CoA <=> Butanoyl-CoA + Acetyl-CoA. Acetyl-CoA + Butanoyl-CoA <=> CoA + 3-Oxohexanoyl-CoA (R01177, EC 2.3.1.9). Catalysed by acetyl-CoA C-acetyltransferase: I6G39_01940, I6G39_09940.
2-Hydroxymuconate <=> gamma-Oxalocrotonate (R03966, EC 5.3.2.6). Catalysed by 4-oxalocrotonate tautomerase: I6G39_06625.
2-Hydroxy-5-methyl-cis,cis-muconate <=> 2-Oxo-5-methyl-cis-muconate (R05389, EC 5.3.2.6). Catalysed by 4-oxalocrotonate tautomerase: I6G39_06625.
Pyruvate <=> Oxaloacetate. ATP + Pyruvate + HCO3- <=> ADP + Orthophosphate + Oxaloacetate (R00344, EC 6.4.1.1). Catalysed by pyruvate carboxylase: I6G39_07700.
5'-Methylthioadenosine <=> 5-Methylthio-D-ribose. 5'-Methylthioadenosine + H2O <=> Adenine + 5-Methylthio-D-ribose (R01401, EC 3.2.2.9). Catalysed by adenosylhomocysteine nucleosidase: I6G39_05570.
5'-Methylthioadenosine <=> S-Methyl-5-thio-D-ribose 1-phosphate. 5'-Methylthioadenosine + Orthophosphate <=> Adenine + S-Methyl-5-thio-D-ribose 1-phosphate (R01402, EC 2.4.2.28). Catalysed by purine-nucleoside/S-methyl-5'-thioadenosine phosphorylase / adenosine deaminase: pgeF (I6G39_07470).
3-(Imidazol-4-yl)-2-oxopropyl phosphate <=> L-Histidinol phosphate. L-Histidinol phosphate + 2-Oxoglutarate <=> 3-(Imidazol-4-yl)-2-oxopropyl phosphate + L-Glutamate (R03243, EC 2.6.1.9). Catalysed by histidinol-phosphate aminotransferase: hisC.
Hydroxypyruvate <=> D-Glycerate. D-Glycerate + NAD+ <=> Hydroxypyruvate + NADH + H+ (R01388, EC 1.1.1.26). Catalysed by glyoxylate reductase: I6G39_08595.
D-Glycerate <=> 2-Phospho-D-glycerate. D-Glycerate + ATP <=> 2-Phospho-D-glycerate + ADP (R08572, EC 2.7.1.165). Catalysed by glycerate 2-kinase: I6G39_02260, I6G39_09075.
2-Phosphoglycolate <=> Glycolate. 2-Phosphoglycolate + H2O <=> Glycolate + Orthophosphate (R01334, EC 3.1.3.18). Catalysed by phosphoglycolate phosphatase: I6G39_01855.
Uridine <=> alpha-D-Ribose 1-phosphate. Uridine + Orthophosphate <=> Uracil + alpha-D-Ribose 1-phosphate (R01876, EC 2.4.2.2). Catalysed by pyrimidine-nucleoside phosphorylase: I6G39_03320.
Guanosine <=> alpha-D-Ribose 1-phosphate. Guanosine + Orthophosphate <=> Guanine + alpha-D-Ribose 1-phosphate (R02147, EC 2.4.2.1). Catalysed by purine-nucleoside phosphorylase: deoD (I6G39_03310); purine-nucleoside/S-methyl-5'-thioadenosine phosphorylase / adenosine deaminase: pgeF.
2-Methoxy-6-all-trans-polyprenyl-1,4-benzoquinol <=> 5-Methoxy-2-methyl-3-(all-trans-polyprenyl)benzene-1,4-diol. S-Adenosyl-L-methionine + 2-Methoxy-6-all-trans-polyprenyl-1,4-benzoquinol <=> S-Adenosyl-L-homocysteine + 5-Methoxy-2-methyl-3-(all-trans-polyprenyl)benzene-1,4-diol (R09737, EC 2.1.1.201). Catalysed by demethylmenaquinone methyltransferase / 2-methoxy-6-polyprenyl-1,4-benzoquinol methylase: I6G39_06175.
D-Xylulose <=> D-Xylulose 5-phosphate. ATP + D-Xylulose <=> ADP + D-Xylulose 5-phosphate (R01639, EC 2.7.1.17). Catalysed by xylulokinase: xylB (I6G39_00705).
N-Succinyl-LL-2,6-diaminoheptanedioate <=> LL-2,6-Diaminoheptanedioate. N-Succinyl-LL-2,6-diaminoheptanedioate + H2O <=> Succinate + LL-2,6-Diaminoheptanedioate (R02734, EC 3.5.1.18). Catalysed by succinyl-diaminopimelate desuccinylase: pepV (I6G39_04895), I6G39_09640.
(3S)-3-Hydroxyadipyl-CoA <=> 3-Oxoadipyl-CoA. (3S)-3-Hydroxyadipyl-CoA + NAD+ <=> 3-Oxoadipyl-CoA + NADH + H+ (R06941, EC 1.1.1.157). Catalysed by 3-hydroxybutyryl-CoA dehydrogenase: I6G39_00315, I6G39_10415.
Nicotinate D-ribonucleotide <=> Deamino-NAD+. ATP + Nicotinate D-ribonucleotide <=> Diphosphate + Deamino-NAD+ (R03005, EC 2.7.7.1, 2.7.7.18). Catalysed by nicotinate-nucleotide adenylyltransferase: nadD (I6G39_05595); bifunctional NMN adenylyltransferase/nudix hydrolase: I6G39_00340.
Deamino-NAD+ <=> NAD+. ATP + Deamino-NAD+ + Ammonia <=> AMP + Diphosphate + NAD+ (R00189, EC 6.3.1.5). Catalysed by NAD+ synthase: nadE (I6G39_03965).
L-Leucine <=> 4-Methyl-2-oxopentanoate. L-Leucine + 2-Oxoglutarate <=> 4-Methyl-2-oxopentanoate + L-Glutamate (R01090, EC 2.6.1.42). Catalysed by branched-chain amino acid aminotransferase: I6G39_01850.
4-Methyl-2-oxopentanoate + Thiamin diphosphate <=> 3-Methyl-1-hydroxybutyl-ThPP + CO2 (R07601, EC 1.2.4.4). Catalysed by 2-oxoisovalerate dehydrogenase E1 component subunit alpha: I6G39_05965; 2-oxoisovalerate dehydrogenase E1 component subunit beta: I6G39_05970.
3-Methyl-1-hydroxybutyl-ThPP + Enzyme N6-(lipoyl)lysine <=> [Dihydrolipoyllysine-residue (2-methylpropanoyl)transferase] S-(3-methylbutanoyl)dihydrolipoyllysine + Thiamin diphosphate (R07602, EC 1.2.4.4). Catalysed by 2-oxoisovalerate dehydrogenase E1 component subunit alpha: I6G39_05965; 2-oxoisovalerate dehydrogenase E1 component subunit beta: I6G39_05970.
[Dihydrolipoyllysine-residue (2-methylpropanoyl)transferase] S-(3-methylbutanoyl)dihydrolipoyllysine <=> 3-Methylbutanoyl-CoA + Enzyme N6-(dihydrolipoyl)lysine. 3-Methylbutanoyl-CoA + Enzyme N6-(dihydrolipoyl)lysine <=> CoA + [Dihydrolipoyllysine-residue (2-methylpropanoyl)transferase] S-(3-methylbutanoyl)dihydrolipoyllysine (R04097, EC 2.3.1.168). Catalysed by 2-oxoisovalerate dehydrogenase E2 component (dihydrolipoyl transacylase): I6G39_05975.
Oxaloacetate <=> Phosphoenolpyruvate. ATP + Oxaloacetate <=> ADP + Phosphoenolpyruvate + CO2 (R00341, EC 4.1.1.49). Catalysed by phosphoenolpyruvate carboxykinase (ATP): pckA (I6G39_04735).
D-Fructose 6-phosphate <=> D-Mannose 6-phosphate. D-Mannose 6-phosphate <=> D-Fructose 6-phosphate (R00772, EC 5.3.1.8). Catalysed by mannose-6-phosphate isomerase: I6G39_03280.
4-(Cytidine 5'-diphospho)-2-C-methyl-D-erythritol <=> 2-Phospho-4-(cytidine 5'-diphospho)-2-C-methyl-D-erythritol. 4-(Cytidine 5'-diphospho)-2-C-methyl-D-erythritol + ATP <=> 2-Phospho-4-(cytidine 5'-diphospho)-2-C-methyl-D-erythritol + ADP (R05634, EC 2.7.1.148). Catalysed by 4-diphosphocytidyl-2-C-methyl-D-erythritol kinase: I6G39_01455.
Anthraniloyl-CoA <=> 2-Methylquinolin-4-ol. Anthraniloyl-CoA + 2 Malonyl-CoA <=> 2-Methylquinolin-4-ol + 3 CO2 + 3 CoA (R12049, EC 2.3.1.-). Catalysed by acyl carrier protein: I6G39_07255.
Indoleglycerol phosphate <=> Indole. Indoleglycerol phosphate <=> Indole + D-Glyceraldehyde 3-phosphate (R02340, EC 4.2.1.20). Catalysed by tryptophan synthase beta chain: trpB (I6G39_09990).
2-Dehydropantoate <=> (R)-Pantoate. (R)-Pantoate + NADP+ <=> 2-Dehydropantoate + NADPH + H+ (R02472, EC 1.1.1.169). Catalysed by 2-dehydropantoate 2-reductase: I6G39_10220.
Acetate <=> Acetyl-CoA. ATP + Acetate + CoA <=> AMP + Diphosphate + Acetyl-CoA (R00235, EC 6.2.1.1). Catalysed by acetyl-CoA synthetase: acsA (I6G39_04985), I6G39_10295.
5,10-Methylenetetrahydrofolate <=> 5-Methyltetrahydrofolate. 5-Methyltetrahydrofolate + NAD+ <=> 5,10-Methylenetetrahydrofolate + NADH + H+ (R07168, EC 1.5.1.54). Catalysed by methionine synthase / methylenetetrahydrofolate reductase (NADH): I6G39_00745.
Adenosine <=> Inosine. Adenosine + H2O <=> Inosine + Ammonia (R01560, EC 3.5.4.4). Catalysed by purine-nucleoside/S-methyl-5'-thioadenosine phosphorylase / adenosine deaminase: pgeF.
Inosine <=> Hypoxanthine. Inosine + Orthophosphate <=> Hypoxanthine + alpha-D-Ribose 1-phosphate (R01863, EC 2.4.2.1). Catalysed by purine-nucleoside phosphorylase: deoD; purine-nucleoside/S-methyl-5'-thioadenosine phosphorylase / adenosine deaminase: pgeF.
Thiamin monophosphate <=> Thiamine. Thiamin monophosphate + H2O <=> Thiamine + Orthophosphate (R02135, EC 3.1.3.100). Catalysed by ribosome biogenesis GTPase / thiamine phosphate phosphatase: rsgA (I6G39_07320).
Thiamine <=> Thiamin diphosphate. ATP + Thiamine <=> AMP + Thiamin diphosphate (R00619, EC 2.7.6.2). Catalysed by thiamine pyrophosphokinase: I6G39_07310.
2-trans,6-trans-Farnesal <=> Farnesoic acid. 2-trans,6-trans-Farnesal + NAD+ + H2O <=> Farnesoic acid + NADH + H+ (R08146, EC 1.2.1.3). Catalysed by aldehyde dehydrogenase (NAD+): I6G39_03390, I6G39_10300.
Dethiobiotin <=> Biotin. Dethiobiotin + Sulfur donor + 2 S-Adenosyl-L-methionine + 2 e- + 2 H+ <=> Biotin + 2 L-Methionine + 2 5'-Deoxyadenosine (R01078, EC 2.8.1.6). Catalysed by biotin synthase: bioB (I6G39_00330).
7,8-Dihydroneopterin 3'-triphosphate <=> 6-Pyruvoyltetrahydropterin. 7,8-Dihydroneopterin 3'-triphosphate <=> 6-Pyruvoyltetrahydropterin + Triphosphate (R04286, EC 4.2.3.12). Catalysed by 6-pyruvoyltetrahydropterin/6-carboxytetrahydropterin synthase: queD, I6G39_10345.
Indoleglycerol phosphate <=> L-Tryptophan. L-Serine + Indoleglycerol phosphate <=> L-Tryptophan + D-Glyceraldehyde 3-phosphate + H2O (R02722, EC 4.2.1.20). Catalysed by tryptophan synthase beta chain: trpB.
L-Arginine <=> L-Ornithine + Urea. L-Arginine + H2O <=> L-Ornithine + Urea (R00551, EC 3.5.3.1). Catalysed by arginase: rocF (I6G39_03220).
L-Tyrosine <=> 3-(4-Hydroxyphenyl)pyruvate. L-Tyrosine + 2-Oxoglutarate <=> 3-(4-Hydroxyphenyl)pyruvate + L-Glutamate (R00734, EC 2.6.1.9). Catalysed by histidinol-phosphate aminotransferase: hisC.
O-Phospho-L-homoserine <=> L-Threonine. O-Phospho-L-homoserine + H2O <=> L-Threonine + Orthophosphate (R01466, EC 4.2.3.1). Catalysed by threonine synthase: I6G39_06820.
L-Serine <=> Pyruvate. L-Serine <=> Pyruvate + Ammonia (R00220, EC 4.3.1.17). Catalysed by L-serine dehydratase: sdaAA (I6G39_07285), sdaAB (I6G39_07290), sdaAA (I6G39_09750), sdaAB (I6G39_09755).
3-Aminopropanal <=> beta-Alanine. 3-Aminopropanal + NAD+ + H2O <=> beta-Alanine + NADH + H+ (R00904, EC 1.2.1.3). Catalysed by aldehyde dehydrogenase (NAD+): I6G39_03390, I6G39_10300.
Decaprenol phosphate + UDP-N-acetyl-D-glucosamine <=> GlcNAc-pyrophosphoryldecaprenol. UDP-N-acetyl-D-glucosamine + Decaprenol phosphate <=> UMP + GlcNAc-pyrophosphoryldecaprenol (R12075, EC 2.7.8.35). Catalysed by UDP-GlcNAc:undecaprenyl-phosphate/decaprenyl-phosphate GlcNAc-1-phosphate transferase: I6G39_09050.
1D-myo-Inositol 3-phosphate <=> myo-Inositol. 1D-myo-Inositol 3-phosphate + H2O <=> myo-Inositol + Orthophosphate (R01187, EC 3.1.3.25). Catalysed by myo-inositol-1(or 4)-monophosphatase: I6G39_07735.
N4-Acetylaminobutanal <=> 4-Acetamidobutanoate. N4-Acetylaminobutanal + NAD+ + H2O <=> 4-Acetamidobutanoate + NADH + H+ (R05050, EC 1.2.1.3). Catalysed by aldehyde dehydrogenase (NAD+): I6G39_03390, I6G39_10300.
Sulfite <=> Hydrogen sulfide. Hydrogen sulfide + 3 NADP+ + 3 H2O <=> Sulfite + 3 NADPH + 3 H+ (R00858, EC 1.8.1.2). Catalysed by sulfite reductase (NADPH) flavoprotein alpha-component: I6G39_00730.
[Lipoyl-carrier protein E2]-N6-octanoyl-L-lysine <=> Enzyme N6-(dihydrolipoyl)lysine. [Lipoyl-carrier protein E2]-N6-octanoyl-L-lysine + [Fe-S] cluster scaffold protein carrying a [4Fe-4S]2+ cluster + 2 S-Adenosyl-L-methionine + 2 Reduced [2Fe-2S] ferredoxin + 8 H+ <=> Enzyme N6-(dihydrolipoyl)lysine + [Fe-S] cluster scaffold protein + 2 Hydrogen sulfide + 4 Fe2+ + 2 L-Methionine + 2 5'-Deoxyadenosine + 2 Oxidized [2Fe-2S] ferredoxin (R12423, EC 2.8.1.8). Catalysed by lipoyl synthase: lipA.
2,5-Dioxopentanoate <=> 2-Oxoglutarate. 2,5-Dioxopentanoate + NADP+ + H2O <=> 2-Oxoglutarate + NADPH + H+ (R00264, EC 1.2.1.3). Catalysed by aldehyde dehydrogenase (NAD+): I6G39_03390, I6G39_10300.
3-Phospho-D-glycerate <=> 3-Phosphonooxypyruvate. 3-Phospho-D-glycerate + NAD+ <=> 3-Phosphonooxypyruvate + NADH + H+ (R01513, EC 1.1.1.95). Catalysed by D-3-phosphoglycerate dehydrogenase / 2-oxoglutarate reductase: I6G39_05025.
4-Aminobutanoate <=> Succinate semialdehyde. 4-Aminobutanoate + 2-Oxoglutarate <=> Succinate semialdehyde + L-Glutamate (R01648, EC 2.6.1.19). Catalysed by 4-aminobutyrate aminotransferase: I6G39_09840.
Phosphatidate <=> CDP-diacylglycerol. CTP + Phosphatidate <=> Diphosphate + CDP-diacylglycerol (R01799, EC 2.7.7.41). Catalysed by phosphatidate cytidylyltransferase: I6G39_07100.
L-Arogenate <=> L-Phenylalanine. L-Arogenate <=> L-Phenylalanine + H2O + CO2 (R00691, EC 4.2.1.51). Catalysed by prephenate dehydratase: I6G39_03950.
L-Glutamate 5-semialdehyde <=> L-Glutamate. L-Glutamate 5-semialdehyde + NADP+ + H2O <=> L-Glutamate + NADPH + H+ (R13148, EC 1.2.1.88). Catalysed by 1-pyrroline-5-carboxylate dehydrogenase: pruA (I6G39_08445), pruA (I6G39_09965).
D-Glucose 1-phosphate <=> D-Glucose 6-phosphate (R08639, EC 5.4.2.2). Catalysed by phosphoglucomutase: I6G39_08030.
UDP-N-acetyl-alpha-D-glucosamine <=> UDP-N-acetyl-D-mannosamine (R00420, EC 5.1.3.14). Catalysed by UDP-N-acetylglucosamine 2-epimerase (non-hydrolysing): wecB (I6G39_03445).
